Path2Models BMID000000141201: Tetracycline biosynthesis
Organism: Oscillibacter valericigenes (strain DSM 18026 / NBRC 101213 / Sjm18-20)
1 reaction and 4 genes.
The model assigns no subsystems; reactions are grouped by the KEGG pathway of their KEGG reaction, so a group may be only a fragment of its pathway. Arrows are two-way because the pipeline did not curate directions.

reaction | equation | compartment | EC | gene rule | PMID
MNXR358_i: Acetyl-CoA:carbon-dioxide ligase (ADP-forming) | H(+) + malonyl-CoA(5-) + ADP + phosphate ⇌ acetyl-CoA(4-) + ATP + bicarbonate | intracellular | 6.4.1.2 | OBV_37380 or OBV_37390 or OBV_37400 or OBV_37410 | -